Phenylalanine, tyrosine and tryptophan biosynthesis in Ehrlichia ruminantium (strain Gardel)
Subsystem of Path2Models BMID000000140375, a genome-scale metabolic model of Ehrlichia ruminantium (strain Gardel). It holds 8 reactions and 2 genes.
The model assigns no subsystems; reactions are grouped by the KEGG pathway of their KEGG reaction, so a group may be only a fragment of its pathway. Arrows are two-way because the pipeline did not curate directions.

reaction | equation | compartment | EC | gene rule | PMID
L-tyrosine:2-oxoglutarate aminotransferase | 2-oxoglutarate + L-tyrosine zwitterion <=> 3-(4-hydroxyphenyl)pyruvate + L-glutamate | intracellular | 2.6.1.1, 2.6.1.5, 2.6.1.57, 2.6.1.9 | ERGA_CDS_03520 | -
L-Tyrosine:oxygen oxidoreductase (deaminating) | H(+) + H2O + dioxygen + L-tyrosine zwitterion <=> H(+) + NH4(+) + 3-(4-hydroxyphenyl)pyruvate + hydrogen peroxide | intracellular | 1.4.3.2 | ERGA_CDS_03520 | -
L-tyrosine:pyruvate aminotransferase | pyruvate + L-tyrosine zwitterion <=> 3-(4-hydroxyphenyl)pyruvate + L-alanine zwitterion | intracellular | 2.6.1.58 | ERGA_CDS_03520 | -
L-phenylalanine:pyruvate aminotransferase | pyruvate + L-phenylalanine <=> keto-phenylpyruvate + L-alanine zwitterion | intracellular | 2.6.1.58 | ERGA_CDS_03520 | -
L-Phenylalanine:2-oxoglutarate aminotransferase | 2-oxoglutarate + L-phenylalanine <=> keto-phenylpyruvate + L-glutamate | intracellular | 2.6.1.1, 2.6.1.24, 2.6.1.42, 2.6.1.5, 2.6.1.57, 2.6.1.58, 2.6.1.60, 2.6.1.7, 2.6.1.9 | ERGA_CDS_03520 | -
L-phenylalanine:NAD+ oxidoreductase (deaminating) | H2O + NAD(+) + L-phenylalanine <=> H(+) + NADH(2-) + NH4(+) + keto-phenylpyruvate | intracellular | 1.4.1.20, 1.4.1.9 | ERGA_CDS_03520 | -
L-Phenylalanine:oxygen oxidoreductase (deaminating) | H2O + dioxygen + L-phenylalanine <=> NH4(+) + keto-phenylpyruvate + hydrogen peroxide | intracellular | 1.4.3.2 | ERGA_CDS_03520 | -
Phosphoenolpyruvate:3-phosphoshikimate 5-O-(1-carboxyvinyl)-transferase | 3-phosphoshikimate + phosphoenolpyruvate <=> 5-O-(1-carboxylatovinyl)-3-phosphonatoshikimate + phosphate | intracellular | 2.5.1.19 | ERGA_CDS_01830 | -